AGORA2 Streptococcus pneumoniae GA44511: genome-scale metabolic model of Streptococcus pneumoniae GA44511 (version 2.01)
AGORA2 reconstructs the metabolism of human-associated microbes: drafts from KBase/ModelSEED refined with the DEMETER pipeline (Heinken et al. 2023, PMID 36658342).

The model has 1118 reactions, 966 metabolites and 632 genes. Metabolites by compartment: cytosol 822, extracellular space 144.

Subsystems (reactions, genes):
- Exchange/demand reaction: 158, 108
- Transport, extracellular: 142, 118
- Glycerophospholipid metabolism: 123, 16
- Fatty acid synthesis: 103, 4
- Nucleotide interconversion: 54, 25
- Cell wall biosynthesis: 52, 20
- Glycolysis/gluconeogenesis: 30, 29
- Folate metabolism: 23, 17
- Valine, leucine, and isoleucine metabolism: 22, 12
- Pyrimidine synthesis: 22, 15
- Ubiquinone and other terpenoid-quinone biosynthesis: 21, 1
- Starch and sucrose metabolism: 19, 7
- Peptide metabolism: 18, 2
- Pentose phosphate pathway: 18, 16
- Methionine and cysteine metabolism: 17, 19
- Pyruvate metabolism: 15, 18
- Arginine and proline metabolism: 14, 10
- Aminosugar metabolism: 14, 16
- Glycine, serine, alanine, and threonine metabolism: 12, 10
- Vitamin B12 metabolism: 11, 1
- Purine synthesis: 11, 10
- Vitamin B2 metabolism: 11, 9
- Phenylalanine metabolism: 11, 13
- NAD metabolism: 11, 9
- Galactose metabolism: 10, 12
- CoA synthesis: 9, 8
- Terpenoid backbone biosynthesis: 9, 1
- Thiamine metabolism: 9, 12
- Lysine metabolism: 8, 8
- Alanine and aspartate metabolism: 8, 10
- Tryptophan metabolism: 8, 11
- Plant polysaccharide degradation: 8, 1
- Purine catabolism: 7, 6
- Heme synthesis: 7, 2
- Pyrimidine catabolism: 7, 7
- Fructose and mannose metabolism: 7, 7
- Pentose and glucuronate interconversions: 6, 4
- Glutamate metabolism: 6, 5
- Glutathione metabolism: 5, 3
- Drug metabolism: 5, 3
- Squalene and cholesterol synthesis: 5, 5
- Vitamin B6 metabolism: 4, 5
- Propanoate metabolism: 4, 5
- Nucleotide salvage pathway: 4, 4
- Reactions with no subsystem: 4, 4
- Urea cycle: 4, 2
- Tetrahydrobiopterin metabolism: 3, 2
- Cholesterol metabolism: 3, 2
- Hyaluronan metabolism: 3, 0
- Inositol phosphate metabolism: 3, 1
- Tyrosine metabolism: 3, 5
- Butanoate metabolism: 2, 5
- Fatty acid oxidation: 2, 3
- Citric acid cycle: 2, 0
- Nucleotide sugar metabolism: 2, 2
- Lipopolysaccharide biosynthesis: 2, 2
- tRNA Charging: 2, 1
- ROS detoxification: 2, 2
- Benzoate degradation: 1, 1
- Ascorbate and aldarate metabolism: 1, 1
- Biotin metabolism: 1, 3
- Miscellaneous: 1, 1
- Histidine metabolism: 1, 1
- Biosynthesis of siderophore group nonribosomal peptides: 1, 1
- Glyoxylate and dicarboxylate metabolism: 1, 1
- Oxidative phosphorylation: 1, 1
- Lipoate metabolism: 1, 1
- Others: 1, 2
- Sulfur metabolism: 1, 2
- Methane metabolism: 1, 0
- Unassigned: 1, 3